One subsystem of SRR9206218.asm1 (Gibbons-Lab/2021_microbiome_course_data), a genome-scale metabolic model of an organism or community that the file does not name: 6 reactions and 4 genes.
The model file names no subsystems; reactions are grouped by the subsystem or pathway that their identifiers have in BiGG, VMH, KEGG or MetaCyc, so a group may be only a fragment of its pathway.

1. Iron transport from ferric dicitrate via ABC system  periplasm
   ATP [cytosol] + Fe(III)dicitrate [periplasm] + H2O [cytosol] -> ADP [cytosol] + Fe(III)dicitrate [cytosol] + H+ [cytosol] + Phosphate [cytosol]
   Genes: k141_1158_100 and k141_701_172

2. Ferric dicitrate chelation
   2 Citrate + Iron (Fe3+) <-> Fe(III)dicitrate  (cytosol)
   Genes: none (spontaneous)

3. Ferrypioverdine  Pputida specific  Ton dependent transport
   Ferrypyoverdine P putida KT2440 specific [extracellular space] + H+ [periplasm] -> Ferrypyoverdine P putida KT2440 specific [periplasm] + H+ [cytosol]

4. Ferrypyoverdine  dissociation reduction  Pputida specific
   2 Ferrypyoverdine P putida KT2440 specific + Reduced pyrroloquinoline-quinone <-> 2 Fe2+ + 2 H+ + Pyrroloquinoline-quinone + 2 Pyoverdine P putida specific  (periplasm)

5. Pyoverdine export system
   ATP [cytosol] + H2O [cytosol] + Pyoverdine P putida specific [periplasm] -> ADP [cytosol] + H+ [cytosol] + Phosphate [cytosol] + Pyoverdine P putida specific [extracellular space]
   Genes: k141_1254_9 and k141_267_34

6. Ferripyoverdine complex formation  P putida KT2440 specific
   Iron (Fe3+) + Pyoverdine P putida specific <-> Ferrypyoverdine P putida KT2440 specific  (extracellular space)
   Genes: none (spontaneous)

Genes: k141_1158_100, k141_701_172, k141_1254_9, k141_267_34

Subsystem: Iron uptake and metabolism